purine nucleobases degradation II (anaerobic) in [Clostridium] innocuum
Subsystem of I46 (AGStecher/OMM12-Resource), a genome-scale metabolic model of [Clostridium] innocuum. It holds 10 reactions and 8 genes.

reaction | equation | compartment | EC | gene rule | PMID
acetyl-CoA:phosphate acetyltransferase | Phosphate + Acetyl-CoA <-> CoA + Acetylphosphate | cytosol | 2.3.1.8 | QQR25015_1 or QQR26003_1 or QQR27922_1 | -
ATP:acetate phosphotransferase | ATP + Acetate <-> ADP + Acetylphosphate | cytosol | 2.7.2.1 | QQR26084_1 | -
5,10-methylenetetrahydrofolate:NADP+ oxidoreductase | NADP + 5-10-Methylenetetrahydrofolate <-> NADPH + 5-10-Methenyltetrahydrofolate | cytosol | 1.5.1.5 | QQR28104_1 | -
5,10-Methenyltetrahydrofolate 5-hydrolase(decyclizing) | H2O + 5-10-Methenyltetrahydrofolate <-> H+ + 10-Formyltetrahydrofolate | cytosol | 3.5.4.9 | QQR28104_1 | -
pyruvate ferredoxin oxidoreductase | H+ + CO2 + Acetyl-CoA + 2 Reducedferredoxin <-> Pyruvate + CoA + 2 Oxidizedferredoxin | cytosol | 1.2.7.1 | - | -
L-serine ammonia-lyase | L-Serine -> Pyruvate + NH3 | cytosol | 4.3.1.17, 4.2.1.13 | QQR26764_1 or QQR27171_1 | -
L-Serine hydro-lyase (deaminating) | L-Serine <-> H2O + Dehydroalanine | cytosol | 4.3.1.17, 4.2.1.13 | QQR26764_1 or QQR27171_1 | -
2-Aminoacrylate aminohydrolase | H2O + Dehydroalanine -> Pyruvate + NH3 | cytosol | 4.3.1.17, 4.2.1.13 | QQR26764_1 or QQR27171_1 | -
5,10-Methylenetetrahydrofolate:glycine hydroxymethyltransferase | H2O + Glycine + 5-10-Methylenetetrahydrofolate <-> L-Serine + Tetrahydrofolate | cytosol | 2.1.2.1 | QQR28141_1 | -
5,10-methylenetetrahydromethanopterin:glycine hydroxymethyltransferase | L-Serine + H4MPT -> H2O + Glycine + 5,10-Methylenetetrahydromethanopterin | cytosol | 2.1.2.1 | QQR28141_1 | - Closed in the default model.

Genes: QQR26764_1, QQR27171_1, QQR25015_1, QQR26003_1, QQR27922_1, QQR26084_1, QQR28141_1, QQR28104_1